Eramosum.tcds.top3.gramPosN.cim8.manual (NoraBeier/cAAMsGEMs_of_SIHUMIx): Pyruvate metabolism
Organism: an organism or community that the file does not name
6 reactions and 12 genes.
The model file names no subsystems; reactions are grouped by the subsystem or pathway that their identifiers have in BiGG, VMH, KEGG or MetaCyc, so a group may be only a fragment of its pathway.

- Acetaldehyde + Coenzyme A + Nicotinamide adenine dinucleotide ⇌ Acetyl-CoA + H+ + Nicotinamide adenine dinucleotide - reduced in the cytosol. Acetaldehyde dehydrogenase (acetylating) (EC 1.2.1.10), encoded by lcl_CP036346_1_prot_QMW75634_1_2592.
- Acetate + ATP ⇌ Acetyl phosphate + ADP in the cytosol. Acetate kinase (EC 2.7.2.1, 2.7.2.15), encoded by lcl_CP036346_1_prot_QMW74261_1_1173.
- Reduced glutathione + D-Lactaldehyde + Nicotinamide adenine dinucleotide ⇌ H+ + (R)-S-Lactoylglutathione + Nicotinamide adenine dinucleotide - reduced in the cytosol. D-Lactaldehyde NAD+ oxidoreductase (glutathione-formylating), no gene assigned.
- D-Lactate + Nicotinamide adenine dinucleotide ⇌ H+ + Nicotinamide adenine dinucleotide - reduced + Pyruvate in the cytosol. D-lactate dehydrogenase (EC 1.1.1.28), encoded by lcl_CP036346_1_prot_QMW74817_1_1756.
- Coenzyme A + Pyruvate → Acetyl-CoA + Formate in the cytosol. Pyruvate formate lyase (EC 2.3.1.54), encoded by lcl_CP036346_1_prot_QMW73906_1_795 or lcl_CP036346_1_prot_QMW73907_1_796 or lcl_CP036346_1_prot_QMW75348_1_2297 or lcl_CP036346_1_prot_QMW75349_1_2298 or (lcl_CP036346_1_prot_QMW73950_1_843 and lcl_CP036346_1_prot_QMW73951_1_844).
- ATP [cytosol] + H2O [cytosol] + Sodium [cytosol] → ADP [cytosol] + H+ [cytosol] + Sodium [extracellular space] + Phosphate [cytosol]. Sodium transport out via ABC system (EC 3.6.3.15, 3.6.3.7), encoded by lcl_CP036346_1_prot_QMW75481_1_2434 or (lcl_CP036346_1_prot_QMW74835_1_1775 and lcl_CP036346_1_prot_QMW74836_1_1776).